Pathway: Lipopolysaccharide biosynthesis - Leisingera sp. M523
KEGG pathway leim00540
Organism: Leisingera sp. M523 (Prokaryotes > Bacteria > Alphaproteobacteria > Leisingera)
Projected from a reference pathway through KEGG orthologs, so not all of it need apply to this organism.
Class: Metabolism > Glycan biosynthesis and metabolism

[KDO2-lipid A biosynthesis, Raetz pathway, LpxL-LpxM type (module M00060, partly present)]
Step 1: UDP-N-acetyl-alpha-D-glucosamine => UDP-3-O-(3-hydroxytetradecanoyl)-N-acetylglucosamine. (3R)-3-Hydroxytetradecanoyl-[acyl-carrier protein] + UDP-N-acetyl-alpha-D-glucosamine <=> Acyl-carrier protein + UDP-3-O-(3-hydroxytetradecanoyl)-N-acetylglucosamine (R04567, EC 2.3.1.129). Catalysed by UDP-N-acetylglucosamine acyltransferase: lpxA (K3557_09365).
Step 2: UDP-3-O-(3-hydroxytetradecanoyl)-N-acetylglucosamine => UDP-3-O-(3-hydroxytetradecanoyl)-D-glucosamine. UDP-3-O-(3-hydroxytetradecanoyl)-N-acetylglucosamine + H2O <=> UDP-3-O-(3-hydroxytetradecanoyl)-D-glucosamine + Acetate (R04587, EC 3.5.1.108). Catalysed by UDP-3-O-[3-hydroxymyristoyl] N-acetylglucosamine deacetylase: lpxC (K3557_11770).
Step 3: UDP-3-O-(3-hydroxytetradecanoyl)-D-glucosamine => UDP-2,3-bis(3-hydroxytetradecanoyl)glucosamine. UDP-3-O-(3-hydroxytetradecanoyl)-D-glucosamine + (3R)-3-Hydroxytetradecanoyl-[acyl-carrier protein] <=> UDP-2,3-bis(3-hydroxytetradecanoyl)glucosamine + Acyl-carrier protein (R04550, EC 2.3.1.191). Catalysed by UDP-3-O-[3-hydroxymyristoyl] glucosamine N-acyltransferase: lpxD (K3557_08710).
Step 4: UDP-2,3-bis(3-hydroxytetradecanoyl)glucosamine => Lipid X. UDP-2,3-bis(3-hydroxytetradecanoyl)glucosamine + H2O <=> UMP + Lipid X (R04549, EC 3.6.1.54). Catalysed by UDP-2,3-diacylglucosamine hydrolase: lpxI (K3557_09360).
Step 5: UDP-2,3-bis(3-hydroxytetradecanoyl)glucosamine + Lipid X => Lipid A disaccharide. UDP-2,3-bis(3-hydroxytetradecanoyl)glucosamine + Lipid X <=> UDP + Lipid A disaccharide (R04606, EC 2.4.1.182). Catalysed by lipid-A-disaccharide synthase: lpxB (K3557_09355).
Step 6: Lipid A disaccharide => 2,3,2'3'-Tetrakis(3-hydroxytetradecanoyl)-D-glucosaminyl-1,6-beta-D-glucosamine 1,4'-bisphosphate. ATP + Lipid A disaccharide <=> ADP + 2,3,2'3'-Tetrakis(3-hydroxytetradecanoyl)-D-glucosaminyl-1,6-beta-D-glucosamine 1,4'-bisphosphate (R04657, EC 2.7.1.130). Catalysed by tetraacyldisaccharide 4'-kinase: lpxK (K3557_19555).
Step 7: 2,3,2'3'-Tetrakis(3-hydroxytetradecanoyl)-D-glucosaminyl-1,6-beta-D-glucosamine 1,4'-bisphosphate => 3-Deoxy-D-manno-octulosonyl-lipid IV(A). 2,3,2'3'-Tetrakis(3-hydroxytetradecanoyl)-D-glucosaminyl-1,6-beta-D-glucosamine 1,4'-bisphosphate + CMP-3-deoxy-D-manno-octulosonate <=> 3-Deoxy-D-manno-octulosonyl-lipid IV(A) + CMP (R04658, EC 2.4.99.12). Catalysed by 3-deoxy-D-manno-octulosonic-acid transferase: K3557_11530, K3557_19560.
Step 8: 3-Deoxy-D-manno-octulosonyl-lipid IV(A) => KDO2-lipid IVA. 3-Deoxy-D-manno-octulosonyl-lipid IV(A) + CMP-3-deoxy-D-manno-octulosonate <=> KDO2-lipid IVA + CMP (R05074, EC 2.4.99.13). Catalysed by 3-deoxy-D-manno-octulosonic-acid transferase: K3557_11530, K3557_19560.
Step 9: KDO2-lipid IVA => Lauroyl-KDO2-lipid IV(A). Dodecanoyl-[acyl-carrier protein] + KDO2-lipid IVA <=> Lauroyl-KDO2-lipid IV(A) + Acyl-carrier protein (R05146, EC 2.3.1.241). Catalysed by Kdo2-lipid IVA lauroyltransferase/acyltransferase: K3557_07515.
Step 10: Lauroyl-KDO2-lipid IV(A) => KDO2-lipid A. Reaction R05075. No gene is listed for this step.

[Further reactions]
  Lipid IVB => Deacyl-lipid IVB. Lipid IVB + H2O <=> Deacyl-lipid IVB + (R)-3-Hydroxymyristic acid (R12198, EC 3.1.1.-). Catalysed by lipid A 3-O-deacylase: K3557_02170.
  2,3,2'3'-Tetrakis(3-hydroxytetradecanoyl)-D-glucosaminyl-1,6-beta-D-glucosamine 1,4'-bisphosphate => Deacyl-lipid IVA. 2,3,2'3'-Tetrakis(3-hydroxytetradecanoyl)-D-glucosaminyl-1,6-beta-D-glucosamine 1,4'-bisphosphate + H2O <=> Deacyl-lipid IVA + (R)-3-Hydroxymyristic acid (R12199, EC 3.1.1.-). Catalysed by lipid A 3-O-deacylase: K3557_02170.
  Octadecanoyl-[acyl-carrier protein] + H. pylori KDO2-lipid IVA <=> Stearoyl-KDO2-lipid IVA + Acyl-carrier protein (R12193, EC 2.3.1.-). Catalysed by Kdo2-lipid IVA lauroyltransferase/acyltransferase: K3557_07515.
  3-Deoxy-D-manno-octulosonyl-lipid IV(A) + CMP-3-deoxy-D-manno-octulosonate <=> Di[3-deoxy-D-manno-octulosonyl]-lipid IV(A) + CMP (R06285, EC 2.4.99.13). Catalysed by 3-deoxy-D-manno-octulosonic-acid transferase: K3557_11530, K3557_19560.
